AGORA2 Staphylococcus aureus M1092: Butanoate metabolism
Organism: Staphylococcus aureus M1092
5 reactions and 5 genes.

1. acetolactate decarboxylase (ACLDC), EC 4.1.1.5
   (S)-2-Acetolactate + proton → (R)-Acetoin + Carbon dioxide  (cytosol)
   Genes: U5M_RS06810 or U5M_RS04890
   MetaNetX MNXR79588

2. acetoin dehydrogenase complex (ACTNDH), EC 2.3.1.190
   (R)-Acetoin + Coenzyme A + Nicotinamide adenine dinucleotide ⇌ Acetaldehyde + Acetyl-CoA + proton + Nicotinamide adenine dinucleotide - reduced  (cytosol)
   MetaNetX MNXR9077

3. R R butanediol dehydrogenase (BTDD_RR), EC 1.1.1.4
   R R 2 3 Butanediol + Nicotinamide adenine dinucleotide ⇌ (R)-Acetoin + proton + Nicotinamide adenine dinucleotide - reduced  (cytosol)
   Genes: U5M_RS07920
   MetaNetX MNXR79587

4. acyl-CoA dehydrogenase (butanoyl-CoA) (ACOAD1), EC 1.3.8.1
   crotonoyl-CoA(4-) + proton + Nicotinamide adenine dinucleotide - reduced ⇌ Butanoyl-CoA + Nicotinamide adenine dinucleotide  (cytosol)
   Genes: U5M_RS05260 or U5M_RS08160
   MetaNetX MNXR410

5. acyl-CoA dehydrogenase (hexanoyl-CoA) (ACOAD2), EC 1.3.8.1
   proton + trans-Hex-2-enoyl-CoA + Nicotinamide adenine dinucleotide - reduced ⇌ Hexanoyl-CoA (n-C6:0CoA) + Nicotinamide adenine dinucleotide  (cytosol)
   Genes: U5M_RS05260 or U5M_RS08160
   MetaNetX MNXR413

Genes: U5M_RS06810, U5M_RS04890, U5M_RS05260, U5M_RS08160, U5M_RS07920